Ec_iJR904 (JFYamagishi/yamagishi-hatakeyama-2023): Tyrosine  Tryptophan  and Phenylalanine Metabolism
Organism: Escherichia coli str. K-12 substr. MG1655
20 reactions and 22 genes.

reaction | equation | compartment | EC | gene rule | PMID
DDPA: 3 deoxy D arabino heptulosonate 7 phosphate synthetase | D Erythrose 4 phosphate + H2O + Phosphoenolpyruvate => 2 Dehydro 3 deoxy D arabino heptonate 7 phosphate + Phosphate | cytosol | 4.1.2.15 | aroF [b2601] or aroG [b0754] or aroH [b1704] | -
DHQS: 3 dehydroquinate synthase | 2 Dehydro 3 deoxy D arabino heptonate 7 phosphate => 3 Dehydroquinate + Phosphate | cytosol | 4.2.3.4 | aroB [b3389] | -
DHQD: 3 dehydroquinate dehydratase | 3 Dehydroquinate <=> 3 Dehydroshikimate + H2O | cytosol | 4.2.1.10 | aroD [b1693] | -
SHK3Dr: shikimate dehydrogenase | 3 Dehydroshikimate + H + Nicotinamide adenine dinucleotide phosphate reduced <=> Nicotinamide adenine dinucleotide phosphate + Shikimate | cytosol | 1.1.1.25 | aroE [b3281] or ydiB [b1692] | -
SHKK: shikimate kinase | ATP + Shikimate => ADP + H + Shikimate 5 phosphate | cytosol | 2.7.1.71 | aroK [b3390] or aroL [b0388] | -
PSCVT: 3 phosphoshikimate 1 carboxyvinyltransferase | Phosphoenolpyruvate + Shikimate 5 phosphate <=> 5 O 1 Carboxyvinyl 3 phosphoshikimate + Phosphate | cytosol | 2.5.1.19 | aroA [b0908] | -
CHORS: chorismate synthase | 5 O 1 Carboxyvinyl 3 phosphoshikimate => chorismate + Phosphate | cytosol | 4.2.3.5 | aroC [b2329] | -
ANS: anthranilate synthase | chorismate + L Glutamine => Anthranilate + L Glutamate + H + Pyruvate | cytosol | 4.1.3.27 | trpD [b1263] and trpE [b1264] | -
ANPRT: anthranilate phosphoribosyltransferase | Anthranilate + 5 Phospho alpha D ribose 1 diphosphate => Diphosphate + N 5 Phospho D ribosyl anthranilate | cytosol | 2.4.2.18 | trpD [b1263] | -
PRAIi: phosphoribosylanthranilate isomerase irreversible | N 5 Phospho D ribosyl anthranilate => 1 2 Carboxyphenylamino 1 deoxy D ribulose 5 phosphate | cytosol | 5.3.1.24 | trpC [b1262] | -
IGPS: indole 3 glycerol phosphate synthase | 1 2 Carboxyphenylamino 1 deoxy D ribulose 5 phosphate + H => C 3 Indolyl glycerol 3 phosphate + CO2 + H2O | cytosol | 4.1.1.48 | trpC [b1262] | -
TRPS1: tryptophan synthase indoleglycerol phosphate | C 3 Indolyl glycerol 3 phosphate + L Serine => Glyceraldehyde 3 phosphate + H2O + L Tryptophan | cytosol | 4.2.1.20 | trpA [b1260] and trpB [b1261] | -
TRPAS2: Tryptophanase L tryptophan | H2O + L Tryptophan <=> Indole + Ammonium + Pyruvate | cytosol | 4.1.99.1 | tnaA [b3708] | -
TRPS2: tryptophan synthase indole | Indole + L Serine => H2O + L Tryptophan | cytosol | 4.2.1.20 | trpA [b1260] and trpB [b1261] | -
TRPS3: tryptophan synthase indoleglycerol phosphate | C 3 Indolyl glycerol 3 phosphate => Glyceraldehyde 3 phosphate + Indole | cytosol | 4.2.1.20 | trpA [b1260] and trpB [b1261] | -
PHETA1: phenylalanine transaminase | 2 Oxoglutarate + L Phenylalanine <=> L Glutamate + Phenylpyruvate | cytosol | 2.6.1.58 | tyrB [b4054] or ilvE [b3770] or aspC [b0928] | -
TYRTA: tyrosine transaminase | 2 Oxoglutarate + L Tyrosine <=> 3 4 Hydroxyphenyl pyruvate + L Glutamate | cytosol | 2.6.1.5 | tyrB [b4054] or aspC [b0928] | -
CHORM: chorismate mutase | chorismate => Prephenate | cytosol | 5.4.99.5 | pheA [b2599] or tyrA [b2600] | -
PPND: prephenate dehydrogenase | Nicotinamide adenine dinucleotide + Prephenate => 3 4 Hydroxyphenyl pyruvate + CO2 + Nicotinamide adenine dinucleotide reduced | cytosol | 1.3.1.12 | tyrA [b2600] | -
PPNDH: prephenate dehydratase | H + Prephenate => CO2 + H2O + Phenylpyruvate | cytosol | 4.2.1.51 | pheA [b2599] | -